blankName (saracardoso/Metabolic_Models): Amino sugar and nucleotide sugar metabolism
Organism: Homo sapiens
32 reactions and 31 genes.

1. MAR03986
   2 chitin-component + H2O → chitobiose  (extracellular)
   Genes: CHIT1 or CHIA
   Evidence: PMID 17267599 Closed in the default model.

2. MAR03988, EC 3.2.1.52
   chitobiose + H2O → 2 N-acetylglucosamine  (lysosome)
   Genes: HEXB or HEXD or HEXA
   Evidence: PMID 10481922, 2423070, 6219664, 758959 Closed in the default model.

3. MAR04124, EC 4.1.1.35
   H+ + UDP-glucuronate → CO2 + UDP-xylose  (endoplasmic reticulum)
   Genes: UXS1
   Evidence: PMID 11877387

4. MAR04494, EC 2.7.1.1
   ATP + glucosamine → ADP + glucosamine-6-phosphate + H+  (cytosol)
   Genes: GCK or HKDC1 or HK1 or HK2 or HK3
   Evidence: PMID 16906315, 7061426, 7150652, 8717435

5. MAR04299, EC 3.5.99.6
   glucosamine-6-phosphate + H2O → fructose-6-phosphate + H+ + NH3  (cytosol)
   Genes: GNPDA1 or GNPDA2
   Evidence: PMID 10481053, 12965206, 14484386, 7577655 Closed in the default model.

6. MAR04300, EC 2.6.1.16
   fructose-6-phosphate + glutamine → glucosamine-6-phosphate + glutamate  (cytosol)
   Genes: GFPT2 or GFPT1
   Evidence: PMID 10806197, 1247594 Closed in the default model.

7. MAR04628, EC 2.3.1.4
   acetyl-CoA + glucosamine-6-phosphate → CoA + H+ + N-acetylglucosamine-6-phosphate  (cytosol)
   Genes: GNPNAT1
   Evidence: PMID 10777580, 13428743, 2390284

8. MAR04629, EC 3.5.1.25
   H2O + N-acetylglucosamine-6-phosphate → acetate + glucosamine-6-phosphate  (cytosol)
   Genes: AMDHD2 or CEMP1

9. MAR04631, EC 5.4.2.3
   N-acetylglucosamine-6-phosphate → N-acetylglucosamine-1-phosphate  (cytosol)
   Genes: PGM3
   Evidence: PMID 11004509, 1149741

10. MAR04158, EC 2.7.7.23
   H+ + N-acetylglucosamine-1-phosphate + UTP → PPi + UDP-N-acetylglucosamine  (cytosol)
   Genes: UAP1 or UAP1L1
   Evidence: PMID 6303311

11. MAR04159, EC 5.1.3.7
   UDP-N-acetyl-D-galactosamine ⇌ UDP-N-acetylglucosamine  (cytosol)
   Genes: GALE
   Evidence: PMID 11841944, 2820646, 656081

12. MAR04526, EC 5.1.3.14
   H2O + UDP-N-acetylglucosamine → H+ + N-acetyl-D-mannosamine + UDP  (cytosol)
   Genes: GNE
   Evidence: PMID 10431835, 15748884, 3740419, 4337336, 5063602, 5417402, 9305887, 9305888 Closed in the default model.

13. MAR04527, EC 5.1.3.8
   N-acetyl-D-mannosamine ⇌ N-acetylglucosamine  (cytosol)
   Genes: RENBP
   Evidence: PMID 10502668, 11098137, 3977862, 3995085, 6303311, 9990133

14. MAR04524, EC 2.7.1.59
   ATP + N-acetylglucosamine → ADP + H+ + N-acetylglucosamine-6-phosphate  (cytosol)
   Genes: NAGK
   Evidence: PMID 10824116, 9523722

15. MAR04528, EC 2.7.1.60
   ATP + N-acetyl-D-mannosamine → ADP + H+ + N-acetylmannosamine-6-phosphate  (cytosol)
   Genes: GNE
   Evidence: PMID 10431835, 6303311

16. MAR04529, EC 2.5.1.56, 2.5.1.57
   H2O + N-acetylmannosamine-6-phosphate + PEP → N-acetylneuraminate-9-phosphate + Pi  (cytosol)
   Genes: NANS
   Evidence: PMID 10749855, 11886839, 3977862, 6093772

17. MAR04530, EC 3.1.3.29
   H2O + N-acetylneuraminate-9-phosphate → N-acetylneuraminate + Pi  (cytosol)
   Genes: NANP
   Evidence: PMID 16237198, 6093772, 6651781

18. MAR04531, EC 1.14.18.2
   H+ + N-acetylneuraminate + NADH + O2 → H2O + NAD+ + neungc  (cytosol)
   Evidence: PMID 11522391, 12192086

19. MAR04532, EC 2.7.7.43
   CMP-neuNGc + PPi ⇌ CTP + neungc  (cytosol)
   Genes: CMAS
   Evidence: PMID 1577759, 422125, 4288894, 4803836, 9689047

20. MAR08377, EC 2.7.7.43
   CTP + N-acetylneuraminate → CMP-N-acetylneuraminate + PPi  (cytosol)
   Genes: CMAS

21. MAR08373
   N-acetyl-D-mannosamine + pyruvate ⇌ N-acetylneuraminate  (cytosol)
   Genes: NPL

22. MAR04525, EC 5.1.3.14
   H2O + UDP-N-acetylglucosamine → H+ + N-acetyl-D-mannosamine + UDP  (endoplasmic reticulum)
   Genes: GNE
   Evidence: PMID 10431835, 15748884, 3740419, 4337336, 5063602, 5417402, 9305887, 9305888 Closed in the default model.

23. MAR04533, EC 1.14.18.2
   CMP-neuNGc + H2O + NAD+ → CMP-N-acetylneuraminate + H+ + NADH + O2  (cytosol)
   Evidence: PMID 11211935, 2249689, 8112313 Closed in the default model.

24. MAR04534, EC 1.14.18.2
   CMP-neuNGc + H2O + NADP+ → CMP-N-acetylneuraminate + H+ + NADPH + O2  (cytosol)
   Evidence: PMID 10052592, 1964451, 2249689

25. MAR04536, EC 2.7.7.43
   CMP-N-acetylneuraminate + PPi ⇌ CTP + N-acetylneuraminate  (nucleus)
   Genes: CMAS
   Evidence: PMID 6084482, 9689047

26. MAR08366
   ATP + N-acetylgalactosamine → ADP + H+ + N-acetylgalactosamine-1-phosphate  (cytosol) Closed in the default model.

27. MAR08368
   H+ + N-acetylgalactosamine-1-phosphate + UTP → PPi + UDP-N-acetyl-D-galactosamine  (cytosol) Closed in the default model.

28. MAR08367
   ITP + N-acetylgalactosamine → H+ + IDP + N-acetylgalactosamine-1-phosphate  (cytosol) Closed in the default model.

29. MAR08371
   H2O + mannose-6-phosphate + PEP → 3-deoxy-D-glycero-D-galacto-2-nonulosonic acid-9-phosphate + Pi  (cytosol)
   Genes: NANS

30. MAR08372
   3-deoxy-D-glycero-D-galacto-2-nonulosonic acid-9-phosphate + H2O → 3-deoxy-D-glycero-D-galacto-2-nonulosonic acid + Pi  (cytosol)

31. MAR08375, EC 3.2.1.14
   chitin-component + H2O → N-acetylglucosamine  (cytosol)
   Genes: MANSC1 or CHI3L1 or CHIT1 or CHIA Closed in the default model.

32. MAR08376, EC 3.2.1.14
   chitin-component + H2O → N-acetylglucosamine  (extracellular)
   Genes: CHIA Closed in the default model.

Genes: CHIT1, CHIA, HEXB, HEXD, HEXA, UXS1, UAP1, UAP1L1, GALE, GNPDA1, GNPDA2, GFPT2, GFPT1, GCK, HKDC1, HK1, HK2, HK3, NAGK, GNE, RENBP, NANS, NANP, CMAS, GNPNAT1, AMDHD2, CEMP1, PGM3, NPL, MANSC1, CHI3L1